Pathway: O-Antigen nucleotide sugar biosynthesis - Streptomyces sp. SCPE 10
KEGG pathway stsc00541
Organism: Streptomyces sp. SCPE 10
The steps and any description are KEGG's general ones. This genome's genes are matched to them by orthology.
Only part of this genome's gene assignments is listed here.
Class: Metabolism > Glycan biosynthesis and metabolism

## Reactions
N-Acetyl-alpha-D-glucosamine 1-phosphate => UDP-N-acetyl-alpha-D-glucosamine. UTP + N-Acetyl-alpha-D-glucosamine 1-phosphate <=> Diphosphate + UDP-N-acetyl-alpha-D-glucosamine (R00416, EC 2.7.7.23). Catalysed by bifunctional UDP-N-acetylglucosamine pyrophosphorylase / glucosamine-1-phosphate N-acetyltransferase: glmU (ACSP97_15425).
